Beta-alanine metabolism in Salmonella enterica subsp enterica serovar Typhimurium str STm11
Subsystem of AGORA2 Salmonella enterica subsp enterica serovar Typhimurium str STm11, a genome-scale metabolic model of Salmonella enterica subsp enterica serovar Typhimurium str STm11, version 2.01. It holds 9 reactions and 17 genes.

1. 1, 3-Diaminopropane:Oxygen Oxidoreductase (Deaminating)
   trimethylenediaminium + Water + O2 → beta-Aminopropion aldehyde + Hydrogen peroxide + Ammonium  (cytosol)
   Genes: WP_001094307.1

2. Beta-Aminopropion Aldehyde:NAD+ Oxidoreductase
   beta-Aminopropion aldehyde + Water + Nicotinamide adenine dinucleotide → beta-alanine + 2 proton + Nicotinamide adenine dinucleotide - reduced  (cytosol)
   Genes: WP_000153505.1 or B579_RS47790 or WP_001097680.1 or WP_000183985.1

3. beta-Alanyl-N(pai)-methyl-L-histidine hydrolase
   Anserine + Water ⇌ 3-Methylhistidine + beta-alanine  (cytosol)
   Genes: WP_000444529.1

4. N-(D-1-carboxyethyl)-beta-alanine:NAD+ oxidoreductase(beta-alanine-forming)
   beta-Alanopine + Water + Nicotinamide adenine dinucleotide ⇌ beta-alanine + proton + Nicotinamide adenine dinucleotide - reduced + Pyruvate  (cytosol)
   Genes: WP_000624379.1 or B579_RS34175

5. N-Acetyl-beta-alanine amidohydrolase
   Water + N-Acetyl-beta-alanine ⇌ Acetate + beta-alanine  (cytosol)
   Genes: B579_RS43320 or WP_000271186.1

6. Aminobutyraldehyde Dehydrogenase, EC 1.2.1.-, 1.2.1.19, 1.2.1.3
   4-Aminobutanal + Water + Nicotinamide adenine dinucleotide → 4-Aminobutanoate + 2 proton + Nicotinamide adenine dinucleotide - reduced  (cytosol)
   Genes: (WP_000183985.1 or WP_001097680.1 or B579_RS47790 or WP_000153505.1) or B579_RS41005 or (B579_RS39040 or WP_000799940.1 or WP_001289141.1)

7. 4-Aminobutyraldehyde:nad[c]+ oxidoreductase, EC 1.2.1.3
   4-Aminobutanal + Water + Nicotinamide adenine dinucleotide phosphate ⇌ 4-Aminobutanoate + 2 proton + Nicotinamide adenine dinucleotide phosphate - reduced  (cytosol)
   Genes: WP_000183985.1 or WP_001097680.1 or WP_000153505.1 or B579_RS47790

8. Aspartate 1-Decarboxylase, EC 4.1.1.11, 4.1.1.15
   L-aspartate + proton → beta-alanine + Carbon dioxide  (cytosol)
   Genes: 1218151.3.299.peg

9. beta-Alanyl-CoA cmmonia-lyase
   beta-Alanyl-CoA ⇌ proton + Ammonium + acryloyl-CoA(4-)  (cytosol)
   Genes: B579_RS50690 or WP_001230051.1

Genes: WP_001094307.1, WP_000183985.1, WP_001097680.1, B579_RS47790, WP_000153505.1, B579_RS41005, B579_RS39040, WP_000799940.1, WP_001289141.1, 1218151.3.299.peg, B579_RS50690, WP_001230051.1, WP_000444529.1, WP_000624379.1, B579_RS34175, B579_RS43320, WP_000271186.1